Anaplerotic Reactions in an organism or community that the file does not name
Subsystem of SRR9206203.asm1 (Gibbons-Lab/2021_microbiome_course_data), a genome-scale metabolic model of an organism or community that the file does not name. It holds 4 reactions and 4 genes.
The model file names no subsystems; reactions are grouped by the subsystem or pathway that their identifiers have in BiGG, VMH, KEGG or MetaCyc, so a group may be only a fragment of its pathway.

1. Malic enzyme (NAD) (ME1), EC 1.1.1.38, 1.1.1.39
   L-Malate + NAD+ → CO2 + NADH + Pyruvate  (cytosol)
   Genes: k141_413_8

2. Malic enzyme (NADP) (ME2), EC 1.1.1.40
   L-Malate + NADP+ → CO2 + NADPH + Pyruvate  (cytosol)
   Genes: k141_413_8

3. Inorganic diphosphatase (PPA), EC 3.6.1.1
   H2O + Diphosphate → H+ + 2 Phosphate  (cytosol)
   Genes: k141_491_111 or k141_502_6

4. Phosphoenolpyruvate carboxykinase (PPCK), EC 4.1.1.49
   ATP + Oxaloacetate → ADP + CO2 + Phosphoenolpyruvate  (cytosol)
   Genes: k141_511_31

Genes: k141_413_8, k141_491_111, k141_502_6, k141_511_31